streptomycin biosynthesis in an organism or community that the file does not name
Subsystem of GCA_003315195.1 (dienerlab/2026_strain_course), a genome-scale metabolic model of an organism or community that the file does not name. It holds 5 reactions and 1 gene.

- Glucose-1-phosphate <-> D-glucose-6-phosphate in the cytosol. alpha-D-Glucose 1-phosphate 1,6-phosphomutase (EC 5.4.2.2), encoded by QNRV01000005_1_27.
- Ribose 1-phosphate <-> ribose-5-phosphate in the cytosol. D-Ribose 1,5-phosphomutase (EC 5.4.2.2), encoded by QNRV01000005_1_27.
- alpha-D-Hexose 1-phosphate <-> alpha-D-Hexose 6-phosphate in the cytosol. alpha-D-Hexose 1-phosphate 1,6-phosphomutase (EC 5.4.2.2), encoded by QNRV01000005_1_27.
- Glucose-1-phosphate <-> beta-D-Glucose 6-phosphate in the cytosol. alpha-D-glucose 1,6-phosphomutase (EC 5.4.2.2), encoded by QNRV01000005_1_27.
- Ribose 1-phosphate <-> alpha-D-Ribose 5-phosphate in the cytosol. D-Ribose 1,5-phosphomutase (EC 5.4.2.2), encoded by QNRV01000005_1_27.